Energy Production and Conversion in an organism or community that the file does not name
Subsystem of SRR9275238.asm1 (Gibbons-Lab/2021_microbiome_course_data), a genome-scale metabolic model of an organism or community that the file does not name. It holds 3 reactions and 1 gene.
The model file names no subsystems; reactions are grouped by the subsystem or pathway that their identifiers have in BiGG, VMH, KEGG or MetaCyc, so a group may be only a fragment of its pathway.

1. FADH2 dehydrogenase (menaquinone 7 as acceptor) (FADH2D)
   Flavin adenine dinucleotide reduced + Menaquinone 7 → Flavin adenine dinucleotide oxidized + Menaquinol 7  (cytosol)

2. Glyceraldehyde-3-phosphate dehydrogenase (GAPD_1)
   Glyceraldehyde 3-phosphate + Nicotinamide adenine dinucleotide + Phosphate → 3-Phospho-D-glyceroyl phosphate + Nicotinamide adenine dinucleotide - reduced + H+  (cytosol)
   Genes: k141_14_65

3. D-ribulokinase (reversible) (RBK_Dr_1)
   ATP + D-Ribulose → ADP + D-Ribulose 5-phosphate + H+  (cytosol)